Nucleotide metabolism - Methanogenium organophilum
KEGG pathway mou01232
Organism: Methanogenium organophilum (Prokaryotes > Archaea > Methanobacteriota > Methanogenium)
Derived from the reference map by orthology, which does not show that the pathway is active here.
Class: Pathway map

Pyrimidine ribonucleotide biosynthesis, UMP => UDP/UTP,CDP/CTP (module M00052, complete in this genome)
1) UMP <=> UDP. ATP + UMP <=> ADP + UDP (R00158, EC 2.7.4.22). Catalysed by uridylate kinase: pyrH (OU421_12345).
2) UDP <=> UTP. ATP + UDP <=> ADP + UTP (R00156, EC 2.7.4.6). Catalysed by nucleoside-diphosphate kinase: ndk (OU421_09155).
3) UTP => CTP. ATP + UTP + Ammonia <=> ADP + Orthophosphate + CTP (R00571, EC 6.3.4.2). Catalysed by CTP synthase: OU421_04110. Alternatively: ATP + UTP + L-Glutamine + H2O <=> ADP + Orthophosphate + CTP + L-Glutamate (R00573, EC 6.3.4.2). Catalysed by CTP synthase: OU421_04110.
4) CTP <=> CDP. ATP + CDP <=> ADP + CTP (R00570, EC 2.7.4.6). Catalysed by nucleoside-diphosphate kinase: ndk.

Adenine ribonucleotide biosynthesis, IMP => ADP,ATP (module M00049, complete in this genome)
1) IMP => N6-(1,2-Dicarboxyethyl)-AMP. GTP + IMP + L-Aspartate <=> GDP + Orthophosphate + N6-(1,2-Dicarboxyethyl)-AMP (R01135, EC 6.3.4.4). Catalysed by adenylosuccinate synthase: OU421_06065.
2) N6-(1,2-Dicarboxyethyl)-AMP => AMP. N6-(1,2-Dicarboxyethyl)-AMP <=> Fumarate + AMP (R01083, EC 4.3.2.2). Catalysed by adenylosuccinate lyase: purB (OU421_09405).
3) AMP <=> ADP. ATP + AMP <=> 2 ADP (R00127, EC 2.7.4.3). Catalysed by adenylate kinase: OU421_03090; adenylate kinase: OU421_04130.
4) ADP <=> ATP. ATP + NDP <=> ADP + Nucleoside triphosphate (R00331, EC 2.7.4.6). Catalysed by nucleoside-diphosphate kinase: ndk.

Deoxyribonucleotide biosynthesis, ADP/GDP/CDP/UDP => dATP/dGTP/dCTP/dUTP (module M00053, partly present)
1) ADP => dADP. dADP + Thioredoxin disulfide + H2O <=> Thioredoxin + ADP (R02017, EC 1.17.4.1). Catalysed by ribonucleoside-diphosphate reductase alpha chain: OU421_05460, OU421_05500.
2) dADP <=> dATP. ATP + dADP <=> ADP + dATP (R01137, EC 2.7.4.6). Catalysed by nucleoside-diphosphate kinase: ndk.
3) New starting compound: GDP => dGDP. dGDP + Thioredoxin disulfide + H2O <=> GDP + Thioredoxin (R02019, EC 1.17.4.1). Catalysed by ribonucleoside-diphosphate reductase alpha chain: OU421_05460, OU421_05500.
4) dGDP <=> dGTP. ATP + dGDP <=> ADP + dGTP (R01857, EC 2.7.4.6). Catalysed by nucleoside-diphosphate kinase: ndk.
5) New starting compound: CDP => dCDP. dCDP + Thioredoxin disulfide + H2O <=> Thioredoxin + CDP (R02024, EC 1.17.4.1). Catalysed by ribonucleoside-diphosphate reductase alpha chain: OU421_05460, OU421_05500.
6) dCDP <=> dCTP. ATP + dCDP <=> ADP + dCTP (R02326, EC 2.7.4.6). Catalysed by nucleoside-diphosphate kinase: ndk.
7) New starting compound: UDP <=> dUDP. dUDP + Thioredoxin disulfide + H2O <=> Thioredoxin + UDP (R02018, EC 1.17.4.1). Catalysed by ribonucleoside-diphosphate reductase alpha chain: OU421_05460, OU421_05500.
8) dUDP <=> dUTP. ATP + dUDP <=> ADP + dUTP (R02331, EC 2.7.4.6). Catalysed by nucleoside-diphosphate kinase: ndk.

Pyrimidine deoxyribonucleotide biosynthesis, UDP => dTTP (module M00938, partly present)
1) UDP <=> dUDP. Reaction R02018 (OU421_05460, OU421_05500), as in step 7 of module M00053.
2) dUDP <=> dUTP. Reaction R02331 (ndk), as in step 8 of module M00053.
3) dUTP => dUMP. Reaction R02100. No gene is listed for this step.
4) dUMP => dTMP. dUMP + 5,10-Methylenetetrahydrofolate <=> Dihydrofolate + dTMP (R02101, EC 2.1.1.45). Catalysed by thymidylate synthase: OU421_09005.
5) dTMP => dTDP. ATP + dTMP <=> ADP + dTDP (R02094, EC 2.7.4.9). Catalysed by dTMP kinase: tmk (OU421_01655).
6) dTDP <=> dTTP. ATP + dTDP <=> ADP + dTTP (R02093, EC 2.7.4.6). Catalysed by nucleoside-diphosphate kinase: ndk.

Guanine ribonucleotide biosynthesis, IMP => GDP,GTP (module M00050, partly present)
1) IMP => Xanthosine 5'-phosphate. IMP + NAD+ + H2O <=> Xanthosine 5'-phosphate + NADH + H+ (R01130, EC 1.1.1.205). Catalysed by IMP dehydrogenase: guaB (OU421_01645).
2) Xanthosine 5'-phosphate => GMP. ATP + Xanthosine 5'-phosphate + Ammonia <=> AMP + Diphosphate + GMP (R01230, EC 6.3.5.2). Catalysed by GMP synthase (glutamine-hydrolysing): guaA (OU421_04115), OU421_09070. Alternatively: ATP + Xanthosine 5'-phosphate + L-Glutamine + H2O <=> AMP + Diphosphate + GMP + L-Glutamate (R01231, EC 6.3.5.2). Catalysed by GMP synthase (glutamine-hydrolysing): guaA, OU421_09070.
3) GMP <=> GDP. Reaction R00332. No gene is listed for this step.
4) GDP <=> GTP. ATP + GDP <=> ADP + GTP (R00330, EC 2.7.4.6). Catalysed by nucleoside-diphosphate kinase: ndk.

Further reactions
* IMP => Inosine. IMP + H2O <=> Inosine + Orthophosphate (R01126, EC 3.1.3.5). Catalysed by 5'/3'-nucleotidase: surE (OU421_01770).
* AMP => Adenosine. AMP + H2O <=> Adenosine + Orthophosphate (R00183, EC 3.1.3.5). Catalysed by 5'/3'-nucleotidase: surE.
* GMP => Guanosine. GMP + H2O <=> Guanosine + Orthophosphate (R01227, EC 3.1.3.5). Catalysed by 5'/3'-nucleotidase: surE.
* Adenine <=> AMP. AMP + Diphosphate <=> Adenine + 5-Phospho-alpha-D-ribose 1-diphosphate (R00190, EC 2.4.2.7). Catalysed by adenine phosphoribosyltransferase: hpt (OU421_03835).
* AMP => Adenine. AMP + Orthophosphate <=> Adenine + D-Ribose 1,5-bisphosphate (R10836, EC 2.4.2.57). Catalysed by AMP phosphorylase: OU421_03255.
* Adenine => Hypoxanthine. Adenine + H2O <=> Hypoxanthine + Ammonia (R01244, EC 3.5.4.2). Catalysed by adenine deaminase: ade (OU421_01120).
* dGTP => Deoxyguanosine. dGTP + H2O <=> Deoxyguanosine + Triphosphate (R01856, EC 3.1.5.1). Catalysed by dGTPase: OU421_04145.
* dGMP => Deoxyguanosine. dGMP + H2O <=> Deoxyguanosine + Orthophosphate (R01968, EC 3.1.3.5). Catalysed by 5'/3'-nucleotidase: surE.
* Cytosine => Uracil. Cytosine + H2O <=> Uracil + Ammonia (R00974, EC 3.5.4.1). Catalysed by cytosine/creatinine deaminase: OU421_04210, OU421_08880.
* Uracil => UMP. UMP + Diphosphate <=> Uracil + 5-Phospho-alpha-D-ribose 1-diphosphate (R00966, EC 2.4.2.9). Catalysed by uracil phosphoribosyltransferase: upp (OU421_09225).
* UMP => Uridine. UMP + H2O <=> Uridine + Orthophosphate (R00963, EC 3.1.3.5). Catalysed by 5'/3'-nucleotidase: surE.
* UMP => Uracil. UMP + Orthophosphate <=> Uracil + D-Ribose 1,5-bisphosphate (R10838, EC 2.4.2.57). Catalysed by AMP phosphorylase: OU421_03255.
* CMP => Cytidine. CMP + H2O <=> Cytidine + Orthophosphate (R00511, EC 3.1.3.5). Catalysed by 5'/3'-nucleotidase: surE.
* Cytidine => CMP. ATP + Cytidine <=> ADP + CMP (R00513, EC 2.7.1.213). Catalysed by nucleoside kinase: OU421_02870.
* CMP <=> CDP. ATP + CMP <=> ADP + CDP (R00512, EC 2.7.4.25). Catalysed by CMP/dCMP kinase: OU421_03080.
* CMP => Cytosine. CMP + Orthophosphate <=> Cytosine + D-Ribose 1,5-bisphosphate (R10837, EC 2.4.2.57). Catalysed by AMP phosphorylase: OU421_03255.
* dUMP => dUDP. ATP + dUMP <=> ADP + dUDP (R02098, EC 2.7.4.9). Catalysed by dTMP kinase: tmk.
* dUMP => Deoxyuridine. dUMP + H2O <=> Deoxyuridine + Orthophosphate (R02102, EC 3.1.3.5). Catalysed by 5'/3'-nucleotidase: surE.
* dCMP => Deoxycytidine. dCMP + H2O <=> Deoxycytidine + Orthophosphate (R01664, EC 3.1.3.5). Catalysed by 5'/3'-nucleotidase: surE.
* dCMP <=> dCDP. ATP + dCMP <=> ADP + dCDP (R01665, EC 2.7.4.25). Catalysed by CMP/dCMP kinase: OU421_03080.
* dCTP => dUTP. dCTP + H2O <=> dUTP + Ammonia (R02325, EC 3.5.4.13). Catalysed by dCTP deaminase: OU421_03240, dcd (OU421_09360).
* dTMP => Thymidine. dTMP + H2O <=> Thymidine + Orthophosphate (R01569, EC 3.1.3.5). Catalysed by 5'/3'-nucleotidase: surE.
* Inosine <=> IMP. ATP + Inosine <=> ADP + IMP (R01131, EC 2.7.1.73). Catalysed by nucleoside kinase: OU421_02870.
* Xanthosine 5'-phosphate => Xanthosine. Xanthosine 5'-phosphate + H2O <=> Xanthosine + Orthophosphate (R02719, EC 3.1.3.5). Catalysed by 5'/3'-nucleotidase: surE.
* ATP => dATP. ATP + Formate <=> dATP + CO2 + H2O (R11634, EC 1.1.98.6). Catalysed by ribonucleoside-triphosphate reductase (formate): nrdD (OU421_10295).
* GTP => dGTP. GTP + Formate <=> dGTP + CO2 + H2O (R11633, EC 1.1.98.6). Catalysed by ribonucleoside-triphosphate reductase (formate): nrdD.
* UTP => dUTP. UTP + Formate <=> dUTP + CO2 + H2O (R11635, EC 1.1.98.6). Catalysed by ribonucleoside-triphosphate reductase (formate): nrdD.
* CTP => dCTP. CTP + Formate <=> dCTP + CO2 + H2O (R11636, EC 1.1.98.6). Catalysed by ribonucleoside-triphosphate reductase (formate): nrdD.
* Guanosine <=> GMP. ATP + Guanosine <=> ADP + GMP (R01228, EC 2.7.1.73). Catalysed by nucleoside kinase: OU421_02870.
* XTP => Xanthosine 5'-phosphate. XTP + H2O <=> Xanthosine 5'-phosphate + Diphosphate (R02720, EC 3.6.1.66). Catalysed by XTP/dITP diphosphohydrolase: rdgB (OU421_07735).
* dIDP <=> dITP. ATP + dIDP <=> ADP + dITP (R03530, EC 2.7.4.6). Catalysed by nucleoside-diphosphate kinase: ndk.
* dITP => 2'-Deoxyinosine 5'-phosphate. dITP + H2O <=> 2'-Deoxyinosine 5'-phosphate + Diphosphate (R03531, EC 3.6.1.66). Catalysed by XTP/dITP diphosphohydrolase: rdgB.
* 2'-Deoxyinosine 5'-phosphate => Deoxyinosine. 2'-Deoxyinosine 5'-phosphate + H2O <=> Deoxyinosine + Orthophosphate (R12958, EC 3.1.3.5). Catalysed by 5'/3'-nucleotidase: surE.
* IDP <=> ITP. ATP + IDP <=> ADP + ITP (R00722, EC 2.7.4.6). Catalysed by nucleoside-diphosphate kinase: ndk.
* dAMP <=> dADP. ATP + dAMP <=> ADP + dADP (R01547, EC 2.7.4.3). Catalysed by adenylate kinase: OU421_03090; adenylate kinase: OU421_04130.
* dAMP => Deoxyadenosine. dAMP + H2O <=> Deoxyadenosine + Orthophosphate (R02088, EC 3.1.3.5). Catalysed by 5'/3'-nucleotidase: surE.

Modules complete in this genome
* Adenine ribonucleotide biosynthesis, IMP => ADP,ATP (M00049)
* Pyrimidine ribonucleotide biosynthesis, UMP => UDP/UTP,CDP/CTP (M00052)
